One subsystem of KBase model GCF_000196255.1, a genome-scale metabolic model of Photobacterium profundum SS9: 13 reactions and 19 genes.
The model file names no subsystems; reactions are grouped by the subsystem or pathway that their identifiers have in BiGG, VMH, KEGG or MetaCyc, so a group may be only a fragment of its pathway.

- H2O + Nicotinamide ribonucleotide => Phosphate + N-Ribosylnicotinamide in the cytosol. Nicotinamide ribonucleotide phosphohydrolase (EC 3.1.3.5), encoded by PBPR_RS24630 and PBPR_RS27970 and PBPR_RS22915 and PBPR_RS14430.
- Phosphate + N-Ribosylnicotinamide <=> H+ + Nicotinamide + Ribose 1-phosphate in the cytosol. N-Ribosylnicotinamide:orthophosphate ribosyltransferase (EC 2.4.2.1), encoded by (PBPR_RS18205 and PBPR_RS18640 and PBPR_RS03220) or PBPR_RS07295.
- H2O + Nicotinamide => NH3 + Niacin in the cytosol. Nicotinamide amidohydrolase (EC 3.5.1.19, 3.5.1.4), encoded by PBPR_RS17495.
- Phosphate + Nicotinate D-ribonucleoside <=> H+ + Niacin + Ribose 1-phosphate in the cytosol. Nicotinate D-ribonucleoside:orthophosphate ribosyltransferase (EC 2.4.2.1), encoded by PBPR_RS18205 and PBPR_RS18640 and PBPR_RS03220.
- PPi + Nicotinate ribonucleotide <=> PRPP + Niacin in the cytosol. Nicotinate D-ribonucleotide:diphosphate phosphoribosyltransferase (EC 2.4.2.11), encoded by PBPR_RS08960.
- H+ + PRPP + Quinolinate => CO2 + PPi + Nicotinate ribonucleotide in the cytosol. Nicotinate-nucleotide:pyrophosphate phosphoribosyltransferase (carboxylating) (EC 2.4.2.19), encoded by PBPR_RS16265.
- H2O + Nicotinate ribonucleotide => Phosphate + Nicotinate D-ribonucleoside in the cytosol. Nicotinate D-ribonucleotide phosphohydrolase (EC 3.1.3.5), encoded by PBPR_RS24630 and PBPR_RS27970 and PBPR_RS22915 and PBPR_RS14430.
- ATP + Nicotinate ribonucleotide <=> PPi + Deamido-NAD in the cytosol. ATP:nicotinamide-nucleotide adenylyltransferase (EC 2.7.7.1, 2.7.7.18), encoded by PBPR_RS22995.
- ATP + NH3 + Deamido-NAD => NAD + PPi + AMP + 2 H+ in the cytosol. deamido-NAD+:ammonia ligase (AMP-forming) (EC 6.3.1.5, 6.3.5.1), encoded by PBPR_RS22990.
- NAD + NADPH <=> NADH + NADP in the cytosol. NADPH:NAD+ oxidoreductase (B-specific) (EC 1.6.1.1, 1.6.1.2, 1.6.1.3), encoded by PBPR_RS17595 or PBPR_RS22945 or PBPR_RS22950.
- ATP + NAD <=> NADP + ADP + H+ in the cytosol. ATP:NAD+ 2'-phosphotransferase (EC 2.7.1.23), encoded by PBPR_RS03535.
- O2 + L-Aspartate => H2O2 + H+ + Iminoaspartate in the cytosol. L-aspartate:oxygen oxidoreductase (EC 1.4.3.16), encoded by PBPR_RS15755.
- Glycerone-phosphate + Iminoaspartate => 2 H2O + Phosphate + Quinolinate in the cytosol. glycerone phosphate:iminosuccinate alkyltransferase (cyclizing) (EC 2.5.1.72), encoded by PBPR_RS12965.

Subsystem: Nicotinate and nicotinamide metabolism